iS_1188 (pascalaldo/bigg_models_data): Transport, Inner Membrane (part 2 of 2)
Organism: an organism or community that the file does not name
312 reactions and 199 genes.
The model file names no subsystems; reactions are grouped by the subsystem or pathway that their identifiers have in BiGG, VMH, KEGG or MetaCyc, so a group may be only a fragment of its pathway.

reaction | equation | compartment | EC | gene rule | PMID
maltose transport via PEP:Pyr PTS (periplasm) | Maltose [periplasm] + Phosphoenolpyruvate [cytosol] -> Maltose 6'-phosphate [cytosol] + Pyruvate [cytosol] | several | - | S2618 and S1778 and S2616 and S2617 | -
Mannose-6-phosphate transport via phosphate antiport (periplasm) | D-Mannose 6-phosphate [periplasm] + 2 Phosphate [cytosol] -> D-Mannose 6-phosphate [cytosol] + 2 Phosphate [periplasm] | several | - | S3973 | -
2-O-alpha-mannosyl-D-glycerate transport via PEP:Pyr PTS (periplasm) | 2(alpha-D-Mannosyl)-D-glycerate [periplasm] + Phosphoenolpyruvate [cytosol] -> 2(alpha-D-Mannosyl-6-phosphate)-D-glycerate [cytosol] + Pyruvate [cytosol] | several | - | S0579 and S2616 and S2617 | -
D-mannose transport via PEP:Pyr PTS (periplasm) | D-Mannose [periplasm] + Phosphoenolpyruvate [cytosol] -> D-Mannose 6-phosphate [cytosol] + Pyruvate [cytosol] | several | - | S1526 and S1525 and S1524 and S2616 and S2617 | -
Methanol reversible transport via diffusion (periplasm) | Methanol [periplasm] <-> Methanol [cytosol] | several | - | none (spontaneous) | -
D-methionine transport via ABC system (periplasm) | ATP [cytosol] + H2O [cytosol] + D-Methionine [periplasm] -> ADP [cytosol] + H+ [cytosol] + D-Methionine [cytosol] + Phosphate [cytosol] | several | - | S0191 and S0192 and S0190 | -
L-methionine S-oxide transport via ABC system (periplasm) | ATP [cytosol] + H2O [cytosol] + L-Methionine Sulfoxide [periplasm] -> ADP [cytosol] + H+ [cytosol] + L-Methionine Sulfoxide [cytosol] + Phosphate [cytosol] | several | - | - | -
L-methionine R-oxide transport via ABC system (periplasm) | ATP [cytosol] + H2O [cytosol] + L-methionine-R-sulfoxide [periplasm] -> ADP [cytosol] + H+ [cytosol] + L-methionine-R-sulfoxide [cytosol] + Phosphate [cytosol] | several | - | - | -
L-methionine transport via ABC system (periplasm) | ATP [cytosol] + H2O [cytosol] + L-Methionine [periplasm] -> ADP [cytosol] + H+ [cytosol] + L-Methionine [cytosol] + Phosphate [cytosol] | several | - | S0191 and S0192 and S0190 | -
mannitol transport via PEP:Pyr PTS (periplasm) | D-Mannitol [periplasm] + Phosphoenolpyruvate [cytosol] -> D-Mannitol 1-phosphate [cytosol] + Pyruvate [cytosol] | several | - | S4135 and S2616 and S2617 | -
manganese (Mn+2) transport in via proton symport (periplasm) | H+ [periplasm] + Mn2+ [periplasm] -> H+ [cytosol] + Mn2+ [cytosol] | several | - | S2597 | -
methanesulfonate transport via ABC system (periplasm) | ATP [cytosol] + H2O [cytosol] + methanesulfonate [periplasm] -> ADP [cytosol] + H+ [cytosol] + methanesulfonate [cytosol] + Phosphate [cytosol] | several | - | S1000 and S0994 and ssuC | -
Nicotinic acid uptake (periplasm) | Nicotinate [periplasm] -> Nicotinate [cytosol] | several | - | - | -
NMN permease (periplasm) | NMN [periplasm] -> NMN [cytosol] | several | - | S0561 | -
NMN transport via NMN glycohydrolase (periplasm) | H2O [cytosol] + NMN [periplasm] -> H+ [cytosol] + Nicotinamide [cytosol] + alpha-D-Ribose 5-phosphate [cytosol] | several | 3.2.2.14 | - | -
Orotate transport via proton symport (2 H) (periplasm) | 2 H+ [periplasm] + Orotate [periplasm] -> 2 H+ [cytosol] + Orotate [cytosol] | several | - | S4207 | -
phosphatidate transport via ABC system (n-C12:0, periplasm) | ATP [cytosol] + H2O [cytosol] + 1,2-didodecanoyl-sn-glycerol 3-phosphate [cytosol] -> ADP [cytosol] + H+ [cytosol] + 1,2-didodecanoyl-sn-glycerol 3-phosphate [periplasm] + Phosphate [cytosol] | several | - | S0974 | -
phosphatidate transport via ABC system (n-C14:0, periplasm) | ATP [cytosol] + H2O [cytosol] + 1,2-ditetradecanoyl-sn-glycerol 3-phosphate [cytosol] -> ADP [cytosol] + H+ [cytosol] + 1,2-ditetradecanoyl-sn-glycerol 3-phosphate [periplasm] + Phosphate [cytosol] | several | - | S0974 | -
phosphatidate transport via ABC system (n-C14:1, periplasm) | ATP [cytosol] + H2O [cytosol] + 1,2-ditetradec-7-enoyl-sn-glycerol 3-phosphate [cytosol] -> ADP [cytosol] + H+ [cytosol] + 1,2-ditetradec-7-enoyl-sn-glycerol 3-phosphate [periplasm] + Phosphate [cytosol] | several | - | S0974 | -
phosphatidate transport via ABC system (n-C16:0, periplasm) | ATP [cytosol] + H2O [cytosol] + 1,2-dihexadecanoyl-sn-glycerol 3-phosphate [cytosol] -> ADP [cytosol] + H+ [cytosol] + 1,2-dihexadecanoyl-sn-glycerol 3-phosphate [periplasm] + Phosphate [cytosol] | several | - | S0974 | -
phosphatidate transport via ABC system (n-C16:1, periplasm) | ATP [cytosol] + H2O [cytosol] + 1,2-dihexadec-9-enoyl-sn-glycerol 3-phosphate [cytosol] -> ADP [cytosol] + H+ [cytosol] + 1,2-dihexadec-9-enoyl-sn-glycerol 3-phosphate [periplasm] + Phosphate [cytosol] | several | - | S0974 | -
phosphatidate transport via ABC system (n-C18:0, periplasm) | ATP [cytosol] + H2O [cytosol] + 1,2-dioctadecanoyl-sn-glycerol 3-phosphate [cytosol] -> ADP [cytosol] + H+ [cytosol] + 1,2-dioctadecanoyl-sn-glycerol 3-phosphate [periplasm] + Phosphate [cytosol] | several | - | S0974 | -
phosphatidate transport via ABC system (n-C18:1, periplasm) | ATP [cytosol] + H2O [cytosol] + 1,2-dioctadec-11-enoyl-sn-glycerol 3-phosphate [cytosol] -> ADP [cytosol] + H+ [cytosol] + 1,2-dioctadec-11-enoyl-sn-glycerol 3-phosphate [periplasm] + Phosphate [cytosol] | several | - | S0974 | -
phenylacetaldehyde reversible transport via proton symport (periplasm) | H+ [periplasm] + Phenylacetaldehyde [periplasm] <-> H+ [cytosol] + Phenylacetaldehyde [cytosol] | several | - | - | -
phosphatidylethanolamine transport via ABC system (n-C12:0, periplasm) | ATP [cytosol] + H2O [cytosol] + phosphatidylethanolamine (didodecanoyl, n-C12:0) [cytosol] -> ADP [cytosol] + H+ [cytosol] + phosphatidylethanolamine (didodecanoyl, n-C12:0) [periplasm] + Phosphate [cytosol] | several | - | S0974 | -
phosphatidylethanolamine transport via ABC system (n-C14:0, periplasm) | ATP [cytosol] + H2O [cytosol] + phosphatidylethanolamine (ditetradecanoyl, n-C14:0) [cytosol] -> ADP [cytosol] + H+ [cytosol] + phosphatidylethanolamine (ditetradecanoyl, n-C14:0) [periplasm] + Phosphate [cytosol] | several | - | S0974 | -
phosphatidylethanolamine transport via ABC system (n-C14:1, periplasm) | ATP [cytosol] + H2O [cytosol] + phosphatidylethanolamine (ditetradec-7-enoyl, n-C14:1) [cytosol] -> ADP [cytosol] + H+ [cytosol] + phosphatidylethanolamine (ditetradec-7-enoyl, n-C14:1) [periplasm] + Phosphate [cytosol] | several | - | S0974 | -
phosphatidylethanolamine transport via ABC system (n-C16:0, periplasm) | ATP [cytosol] + H2O [cytosol] + phosphatidylethanolamine (dihexadecanoyl, n-C16:0) [cytosol] -> ADP [cytosol] + H+ [cytosol] + phosphatidylethanolamine (dihexadecanoyl, n-C16:0) [periplasm] + Phosphate [cytosol] | several | - | S0974 | -
phosphatidylethanolamine transport via ABC system (n-C16:1, periplasm) | ATP [cytosol] + H2O [cytosol] + phosphatidylethanolamine (dihexadec-9enoyl, n-C16:1) [cytosol] -> ADP [cytosol] + H+ [cytosol] + phosphatidylethanolamine (dihexadec-9enoyl, n-C16:1) [periplasm] + Phosphate [cytosol] | several | - | S0974 | -
phosphatidylethanolamine transport via ABC system (n-C18:0, periplasm) | ATP [cytosol] + H2O [cytosol] + phosphatidylethanolamine (dioctadecanoyl, n-C18:0) [cytosol] -> ADP [cytosol] + H+ [cytosol] + phosphatidylethanolamine (dioctadecanoyl, n-C18:0) [periplasm] + Phosphate [cytosol] | several | - | S0974 | -
phosphatidylethanolamine transport via ABC system (n-C18:1, periplasm) | ATP [cytosol] + H2O [cytosol] + phosphatidylethanolamine (dioctadec-11-enoyl, n-C18:1) [cytosol] -> ADP [cytosol] + H+ [cytosol] + phosphatidylethanolamine (dioctadec-11-enoyl, n-C18:1) [periplasm] + Phosphate [cytosol] | several | - | S0974 | -
phosphatidylglycerol transport via ABC system (n-C12:0, periplasm) | ATP [cytosol] + H2O [cytosol] + Phosphatidylglycerol (didodecanoyl, n-C12:0) [cytosol] -> ADP [cytosol] + H+ [cytosol] + Phosphatidylglycerol (didodecanoyl, n-C12:0) [periplasm] + Phosphate [cytosol] | several | - | S0974 | -
phosphatidylglycerol transport via ABC system (n-C14:0, periplasm) | ATP [cytosol] + H2O [cytosol] + Phosphatidylglycerol (ditetradecanoyl, n-C14:0) [cytosol] -> ADP [cytosol] + H+ [cytosol] + Phosphatidylglycerol (ditetradecanoyl, n-C14:0) [periplasm] + Phosphate [cytosol] | several | - | S0974 | -
phosphatidylglycerol transport via ABC system (n-C14:1, periplasm) | ATP [cytosol] + H2O [cytosol] + Phosphatidylglycerol (ditetradec-7-enoyl, n-C14:1) [cytosol] -> ADP [cytosol] + H+ [cytosol] + Phosphatidylglycerol (ditetradec-7-enoyl, n-C14:1) [periplasm] + Phosphate [cytosol] | several | - | S0974 | -
phosphatidylglycerol transport via ABC system (n-C16:0, periplasm) | ATP [cytosol] + H2O [cytosol] + Phosphatidylglycerol (dihexadecanoyl, n-C16:0) [cytosol] -> ADP [cytosol] + H+ [cytosol] + Phosphatidylglycerol (dihexadecanoyl, n-C16:0) [periplasm] + Phosphate [cytosol] | several | - | S0974 | -
phosphatidylglycerol transport via ABC system (n-C16:1, periplasm) | ATP [cytosol] + H2O [cytosol] + Phosphatidylglycerol (dihexadec-9-enoyl, n-C16:1) [cytosol] -> ADP [cytosol] + H+ [cytosol] + Phosphatidylglycerol (dihexadec-9-enoyl, n-C16:1) [periplasm] + Phosphate [cytosol] | several | - | S0974 | -
phosphatidylglycerol transport via ABC system (n-C18:0, periplasm) | ATP [cytosol] + H2O [cytosol] + Phosphatidylglycerol (dioctadecanoyl, n-C18:0) [cytosol] -> ADP [cytosol] + H+ [cytosol] + Phosphatidylglycerol (dioctadecanoyl, n-C18:0) [periplasm] + Phosphate [cytosol] | several | - | S0974 | -
phosphatidylglycerol transport via ABC system (n-C18:1, periplasm) | ATP [cytosol] + H2O [cytosol] + Phosphatidylglycerol (dioctadec-11-enoyl, n-C18:1) [cytosol] -> ADP [cytosol] + H+ [cytosol] + Phosphatidylglycerol (dioctadec-11-enoyl, n-C18:1) [periplasm] + Phosphate [cytosol] | several | - | S0974 | -
phosphatidylglycerophosphate transport via ABC system (n-C12:0, periplasm) | ATP [cytosol] + H2O [cytosol] + Phosphatidylglycerophosphate (didodecanoyl, n-C12:0) [cytosol] -> ADP [cytosol] + H+ [cytosol] + Phosphatidylglycerophosphate (didodecanoyl, n-C12:0) [periplasm] + Phosphate [cytosol] | several | - | S0974 | -
phosphatidylglycerophosphate transport via ABC system (n-C14:0, periplasm) | ATP [cytosol] + H2O [cytosol] + Phosphatidylglycerophosphate (ditetradecanoyl, n-C14:0) [cytosol] -> ADP [cytosol] + H+ [cytosol] + Phosphatidylglycerophosphate (ditetradecanoyl, n-C14:0) [periplasm] + Phosphate [cytosol] | several | - | S0974 | -
phosphatidylglycerophosphate transport via ABC system (n-C14:1, periplasm) | ATP [cytosol] + H2O [cytosol] + Phosphatidylglycerophosphate (ditetradec-7-enoyl, n-C14:1) [cytosol] -> ADP [cytosol] + H+ [cytosol] + Phosphatidylglycerophosphate (ditetradec-7-enoyl, n-C14:1) [periplasm] + Phosphate [cytosol] | several | - | S0974 | -
phosphatidylglycerophosphate transport via ABC system (n-C16:0, periplasm) | ATP [cytosol] + H2O [cytosol] + Phosphatidylglycerophosphate (dihexadecanoyl, n-C16:0) [cytosol] -> ADP [cytosol] + H+ [cytosol] + Phosphatidylglycerophosphate (dihexadecanoyl, n-C16:0) [periplasm] + Phosphate [cytosol] | several | - | S0974 | -
phosphatidylglycerophosphate transport via ABC system (n-C16:1, periplasm) | ATP [cytosol] + H2O [cytosol] + Phosphatidylglycerophosphate (dihexadec-9-enoyl, n-C16:1) [cytosol] -> ADP [cytosol] + H+ [cytosol] + Phosphatidylglycerophosphate (dihexadec-9-enoyl, n-C16:1) [periplasm] + Phosphate [cytosol] | several | - | S0974 | -
phosphatidylglycerophosphate transport via ABC system (n-C18:0, periplasm) | ATP [cytosol] + H2O [cytosol] + Phosphatidylglycerophosphate (dioctadecanoyl, n-C18:0) [cytosol] -> ADP [cytosol] + H+ [cytosol] + Phosphatidylglycerophosphate (dioctadecanoyl, n-C18:0) [periplasm] + Phosphate [cytosol] | several | - | S0974 | -
phosphatidylglycerophosphate transport via ABC system (n-C18:1, periplasm) | ATP [cytosol] + H2O [cytosol] + Phosphatidylglycerophosphate (dioctadec-11-enoyl, n-C18:1) [cytosol] -> ADP [cytosol] + H+ [cytosol] + Phosphatidylglycerophosphate (dioctadec-11-enoyl, n-C18:1) [periplasm] + Phosphate [cytosol] | several | - | S0974 | -
protoheme transport via ABC system (periplasm) | ATP [cytosol] + H2O [cytosol] + Protoheme [cytosol] -> ADP [cytosol] + H+ [cytosol] + Protoheme [periplasm] + Phosphate [cytosol] | several | 3.6.3.41 | S2415 and S2414 and S2413 and S2412 and S2411 | -
L-phenylalanine reversible transport via proton symport (periplasm) | H+ [periplasm] + L-Phenylalanine [periplasm] <-> H+ [cytosol] + L-Phenylalanine [cytosol] | several | - | S1885 or S0111 or S0491 | -
Pantothenate sodium symporter (periplasm) | Sodium [periplasm] + (R)-Pantothenate [periplasm] -> Sodium [cytosol] + (R)-Pantothenate [cytosol] | several | - | S3513 | -
propanal transport via channel (periplasm) | Propanal [cytosol] <-> Propanal [periplasm] | several | - | - | -
3-phenylpropionate transport via proton symport, reversible (periplasm) | H+ [periplasm] + Phenylpropanoate [periplasm] <-> H+ [cytosol] + Phenylpropanoate [cytosol] | several | - | S2755 | -
L-Prolinylglycine (Pro-Gly) transport via ABC system (periplasm) | ATP [cytosol] + H2O [cytosol] + L-Prolinylglycine [periplasm] -> ADP [cytosol] + H+ [cytosol] + Phosphate [cytosol] + L-Prolinylglycine [cytosol] | several | - | S4191 and S4192 and S4193 and S4194 and S4195 | -
L-proline transport via ABC system (periplasm) | ATP [cytosol] + H2O [cytosol] + L-Proline [periplasm] -> ADP [cytosol] + H+ [cytosol] + Phosphate [cytosol] + L-Proline [cytosol] | several | - | S2891 and S2892 and S2893 | -
L-proline reversible transport via proton symport (periplasm) | H+ [periplasm] + L-Proline [periplasm] <-> H+ [cytosol] + L-Proline [cytosol] | several | - | S3618 | -
psicoselysine transport via proton symport (periplasm) | H+ [periplasm] + psicoselysine [periplasm] -> H+ [cytosol] + psicoselysine [cytosol] | several | - | frlA | -
putrescine transport via ABC system (periplasm) | ATP [cytosol] + H2O [cytosol] + Putrescine [periplasm] -> ADP [cytosol] + H+ [cytosol] + Phosphate [cytosol] + Putrescine [cytosol] | several | 3.6.3.31 | (S0850 and S0851 and S0852 and S0853) or (S1208 and S1207 and S1206 and S1205) | -
putrescine/ornithine antiporter (periplasm) | Ornithine [cytosol] + Putrescine [periplasm] <-> Ornithine [periplasm] + Putrescine [cytosol] | several | - | S0615 | -
arginine/ornithine antiporter (periplasm) | L-Arginine [periplasm] + Ornithine [cytosol] <-> L-Arginine [cytosol] + Ornithine [periplasm] | several | - | S1758 | -
Arginine/agmatine antiport (periplasm) | Agmatine [cytosol] + L-Arginine [periplasm] <-> Agmatine [periplasm] + L-Arginine [cytosol] | several | - | S3622 | -
L-arginine transport out via proton antiport (cytoplasm to periplasm) | L-Arginine [cytosol] + H+ [periplasm] -> L-Arginine [periplasm] + H+ [cytosol] | several | - | S3108 | -
L-arginine transport via ABC system (periplasm) | L-Arginine [periplasm] + ATP [cytosol] + H2O [cytosol] -> ADP [cytosol] + L-Arginine [cytosol] + H+ [cytosol] + Phosphate [cytosol] | several | 3.6.3.21 | (S2521 and S2518 and S2517 and S2519) or (S0859 and S0856 and S0857 and S0860 and S0858) | -
ornithine transport via ABC system (periplasm) | ATP [cytosol] + H2O [cytosol] + Ornithine [periplasm] -> ADP [cytosol] + H+ [cytosol] + Ornithine [cytosol] + Phosphate [cytosol] | several | 3.6.3.21 | S2521 and S2518 and S2517 and S2519 | -
putrescine transport in via proton symport | H+ [periplasm] + Putrescine [periplasm] -> H+ [cytosol] + Putrescine [cytosol] | several | - | S1383 or S0615 | -
pyridoxamine import | Pyridoxamine [periplasm] -> Pyridoxamine [cytosol] | several | - | - | -
pyridoxine import | Pyridoxine [periplasm] -> Pyridoxine [cytosol] | several | - | - | -
pyridoxal import | Pyridoxal [periplasm] -> Pyridoxal [cytosol] | several | - | - | -
Quinate transport (periplasm) | Quinate [periplasm] <-> Quinate [cytosol] | several | - | - | -
L-serine reversible transport via proton symport (periplasm) | H+ [periplasm] + L-Serine [periplasm] <-> H+ [cytosol] + L-Serine [cytosol] | several | - | S3005 or S3368 | -
L-serine via sodium symport (periplasm) | Sodium [periplasm] + L-Serine [periplasm] -> Sodium [cytosol] + L-Serine [cytosol] | several | - | S3336 | -
shikimate transport in via proton symport (periplasm) | H+ [periplasm] + Shikimate [periplasm] -> H+ [cytosol] + Shikimate [cytosol] | several | - | S4834 | -
sucrose transport via PEP:Pyr  (periplasm) | Phosphoenolpyruvate [cytosol] + Sucrose [periplasm] -> Pyruvate [cytosol] + Sucrose 6-phosphate [cytosol] | several | - | S2618 and S2630 and S2616 and S2617 | -
sulfoacetate transport via ABC system (periplasm) | ATP [cytosol] + H2O [cytosol] + sulfoacetate [periplasm] -> ADP [cytosol] + H+ [cytosol] + Phosphate [cytosol] + sulfoacetate [cytosol] | several | - | S1000 and S0994 and ssuC | -
D-tartrate transport via proton symport (3 H) (periplasm) | 3 H+ [periplasm] + D-tartrate [periplasm] -> 3 H+ [cytosol] + D-tartrate [cytosol] | several | - | S3630 | -
taurine transport via ABC system (periplasm) | ATP [cytosol] + H2O [cytosol] + Taurine [periplasm] -> ADP [cytosol] + H+ [cytosol] + Phosphate [cytosol] + Taurine [cytosol] | several | 3.6.3.36 | S0274 and S0273 and S0272 | -
thiol:disulfide reductase (DsbC) | protein disulfide isomerase II (oxidized) [periplasm] + fused thiol:disulfide interchange protein (reduced) [cytosol] -> protein disulfide isomerase II (reduced) [periplasm] + fused thiol:disulfide interchange protein (oxidized) [cytosol] | several | - | S3078 and S4557 | -
thiol:disulfide reductase (DsbG) | fused thiol:disulfide interchange protein (reduced) [cytosol] + periplasmic disulfide isomerase/thiol-disulphide oxidase (oxidized) [periplasm] -> fused thiol:disulfide interchange protein (oxidized) [cytosol] + periplasmic disulfide isomerase/thiol-disulphide oxidase (reduced) [periplasm] | several | - | S4557 and S0528 | -
thymidine transport in via proton symport (periplasm) | H+ [periplasm] + Thymidine [periplasm] -> H+ [cytosol] + Thymidine [cytosol] | several | - | S2598 or S3164 | -
thiamine transport via ABC system (periplasm) | ATP [cytosol] + H2O [cytosol] + Thiamin [periplasm] -> ADP [cytosol] + H+ [cytosol] + Phosphate [cytosol] + Thiamin [cytosol] | several | - | S0065 and S0064 and S0063 | -
thymine transport out via proton antiport (periplasm) | H+ [periplasm] + Thymine [cytosol] -> H+ [cytosol] + Thymine [periplasm] | several | - | - | -
trehalose transport via PEP:Pyr PTS (periplasm) | Phosphoenolpyruvate [cytosol] + Trehalose [periplasm] -> Pyruvate [cytosol] + alpha,alpha'-Trehalose 6-phosphate [cytosol] | several | 2.7.1.69 | S2618 and S2616 and S2617 and S4512 | -
L-tryptophan reversible transport via proton symport (periplasm) | H+ [periplasm] + L-Tryptophan [periplasm] <-> H+ [cytosol] + L-Tryptophan [cytosol] | several | - | S3419 or S4018 or S1885 or S0111 | -
L-tyrosine reversible transport via proton symport (periplasm) | H+ [periplasm] + L-Tyrosine [periplasm] <-> H+ [cytosol] + L-Tyrosine [cytosol] | several | - | S1885 or S2046 or S0111 or S0491 | -
uracil transport in via proton symport (periplasm) | H+ [periplasm] + Uracil [periplasm] -> H+ [cytosol] + Uracil [cytosol] | several | - | S2690 | -
Urea transport via facilitate diffusion (periplasm) | Urea [periplasm] <-> Urea [cytosol] | several | - | S3742 | -
uridine transport in via proton symport (periplasm) | H+ [periplasm] + Uridine [periplasm] -> H+ [cytosol] + Uridine [cytosol] | several | - | S2598 or S3164 | -
L-valine transport via ABC system (periplasm) | ATP [cytosol] + H2O [cytosol] + L-Valine [periplasm] -> ADP [cytosol] + H+ [cytosol] + Phosphate [cytosol] + L-Valine [cytosol] | several | - | S4291 and S4290 and S4288 and S4285 and S4289 | -
L-valine reversible transport via proton symport (periplasm) | H+ [periplasm] + L-Valine [periplasm] <-> H+ [cytosol] + L-Valine [cytosol] | several | - | S0346 or (S2897 and S2896) | -
xanthine transport in via proton symport (periplasm) | H+ [periplasm] + Xanthine [periplasm] -> H+ [cytosol] + Xanthine [cytosol] | several | - | S4075 | -
xanthine reversible transport (periplasm) | Xanthine [periplasm] <-> Xanthine [cytosol] | several | - | - | -
D-xylose transport via ABC system (periplasm) | ATP [cytosol] + H2O [cytosol] + D-Xylose [periplasm] -> ADP [cytosol] + H+ [cytosol] + Phosphate [cytosol] + D-Xylose [cytosol] | several | - | S4159 and S4158 and S4157 | -
D-xylose transport in via proton symport (periplasm) | H+ [periplasm] + D-Xylose [periplasm] -> H+ [cytosol] + D-Xylose [cytosol] | several | - | S3557 | -
hexanoate transport via proton symport, reversible (periplasm) | H+ [periplasm] + Hexanoate (n-C6:0) [periplasm] <-> H+ [cytosol] + Hexanoate (n-C6:0) [cytosol] | several | - | - | -
Tartrate facilitated transport periplasm | L-tartrate [periplasm] <-> L-tartrate [cytosol] | several | - | - | -
Tartrate/succinate antiporter (periplasm) | Succinate [cytosol] + L-tartrate [periplasm] <-> Succinate [periplasm] + L-tartrate [cytosol] | several | - | S3309 | -
succinate transport via proton symport (2 H) (periplasm) | 2 H+ [periplasm] + Succinate [periplasm] -> 2 H+ [cytosol] + Succinate [cytosol] | several | - | S4207 | -
Citrate transport via succinate antiport (periplasm) | Citrate [periplasm] + Succinate [cytosol] -> Citrate [cytosol] + Succinate [periplasm] | several | - | citT | -
citrate transport out via proton antiport (periplasm) | Citrate [cytosol] + H+ [periplasm] -> Citrate [periplasm] + H+ [cytosol] | several | - | - | -
Succintate transport via proton symport (3 H) (periplasm) | 3 H+ [periplasm] + Succinate [periplasm] -> 3 H+ [cytosol] + Succinate [cytosol] | several | - | S3630 or S4559 | -
succinate:aspartate antiporter (periplasm) | L-Aspartate [periplasm] + Succinate [cytosol] -> L-Aspartate [cytosol] + Succinate [periplasm] | several | - | S4559 or S3630 or S0682 | - Closed in the default model.
succinate transport out via proton antiport (periplasm) | H+ [periplasm] + Succinate [cytosol] -> H+ [cytosol] + Succinate [periplasm] | several | - | - | -
succinate:fumarate antiporter (periplasm) | Fumarate [periplasm] + Succinate [cytosol] -> Fumarate [cytosol] + Succinate [periplasm] | several | - | S3630 or S0682 or S4559 | - Closed in the default model.
succinate:malate antiporter (periplasm) | L-Malate [periplasm] + Succinate [cytosol] -> L-Malate [cytosol] + Succinate [periplasm] | several | - | S4559 or S3630 or S0682 | - Closed in the default model.
L-malate transport out via proton antiport (periplasm) | H+ [periplasm] + L-Malate [cytosol] -> H+ [cytosol] + L-Malate [periplasm] | several | - | - | -
Malate transport via proton symport (2 H) (periplasm) | 2 H+ [periplasm] + L-Malate [periplasm] -> 2 H+ [cytosol] + L-Malate [cytosol] | several | - | S4207 | -
Malate transport via proton symport (3 H) (periplasm) | 3 H+ [periplasm] + L-Malate [periplasm] -> 3 H+ [cytosol] + L-Malate [cytosol] | several | - | S3630 or S4559 | -
succinate:D-tartrate antiporter (periplasm) | Succinate [cytosol] + D-tartrate [periplasm] -> Succinate [periplasm] + D-tartrate [cytosol] | several | - | S3630 | - Closed in the default model.
4 hydroxyphenylacetate transport in via proton symport periplasm | 4-Hydroxyphenylacetate [periplasm] + H+ [periplasm] -> 4-Hydroxyphenylacetate [cytosol] + H+ [cytosol] | several | - | S4648 | -
Aminoimidazole riboside facilitated transport periplasm | Aminoimidazole-riboside [periplasm] <-> Aminoimidazole-riboside [cytosol] | several | - | - | -
L cystine uptake via ABC system periplasm | ATP [cytosol] + L-Cystine [periplasm] + H2O [cytosol] -> ADP [cytosol] + L-Cystine [cytosol] + H+ [cytosol] + Phosphate [cytosol] | several | 3.6.3.21 | - | -
4-hydroxy-L-threonine transport | 4-Hydroxy-L-threonine [periplasm] + H+ [periplasm] <-> 4-Hydroxy-L-threonine [cytosol] + H+ [cytosol] | several | - | S3368 | -
1-deoxy-d-xyluose transport | 1-deoxy-D-xylulose [periplasm] + H+ [periplasm] -> 1-deoxy-D-xylulose [cytosol] + H+ [cytosol] | several | - | - | -
Oxaloacetate transport via proton symport 2 H  periplasm | 2 H+ [periplasm] + Oxaloacetate [periplasm] -> 2 H+ [cytosol] + Oxaloacetate [cytosol] | several | - | S4207 | -
Butyrate transport via proton symport; reversible (periplasm) | Butyrate (n-C4:0) [periplasm] + H+ [periplasm] <-> Butyrate (n-C4:0) [cytosol] + H+ [cytosol] | several | - | - | -
3-(3-hydroxyphenyl)propionate transport via proton symport; reversible (periplasm) | 3-(3-hydroxy-phenyl)propionate [periplasm] + H+ [periplasm] <-> 3-(3-hydroxy-phenyl)propionate [cytosol] + H+ [cytosol] | several | - | - | -
cytosine transport in via proton symport (periplasm) | Cytosine [periplasm] + H+ [periplasm] -> Cytosine [cytosol] + H+ [cytosol] | several | - | - | -
Na+/Propionate symporter (periplasm) | Sodium [periplasm] + Propionate (n-C3:0) [periplasm] -> Sodium [cytosol] + Propionate (n-C3:0) [cytosol] | several | - | - | -
5-Dehydro-D-gluconate transport via proton symport; reversible (periplasm) | 5-Dehydro-D-gluconate [periplasm] + H+ [periplasm] <-> 5-Dehydro-D-gluconate [cytosol] + H+ [cytosol] | several | - | - | -
L-xylulose transport in via proton symport (periplasm) | H+ [periplasm] + L-Xylulose [periplasm] -> H+ [cytosol] + L-Xylulose [cytosol] | several | - | - | -
D-allose transport via ABC system (periplasm) | D-Allose [periplasm] + ATP [cytosol] + H2O [cytosol] -> ADP [cytosol] + D-Allose [cytosol] + H+ [cytosol] + Phosphate [cytosol] | several | - | - | -
S-methylmethionine permease (periplasm) | H+ [periplasm] + S-Methyl-L-methionine [periplasm] -> H+ [cytosol] + S-Methyl-L-methionine [cytosol] | several | - | - | -
Cyanate transport via proton symport (periplasm) | Cyanate [periplasm] + H+ [periplasm] -> Cyanate [cytosol] + H+ [cytosol] | several | - | - | -
acetoacetate transport via proton symport  (periplasm) | Acetoacetate [periplasm] + H+ [periplasm] <-> Acetoacetate [cytosol] + H+ [cytosol] | several | - | - | -
Xanthosine transport via proton symport (periplasm) | H+ [periplasm] + Xanthosine [periplasm] <-> H+ [cytosol] + Xanthosine [cytosol] | several | - | - | -
L-idonate transport via proton symport; reversible (periplasm) | H+ [periplasm] + L-Idonate [periplasm] <-> H+ [cytosol] + L-Idonate [cytosol] | several | 3.6.3 | - | -
3-hydroxycinnamic acid transport via proton symport; reversible (periplasm) | 3-hydroxycinnamic acid [periplasm] + H+ [periplasm] <-> 3-hydroxycinnamic acid [cytosol] + H+ [cytosol] | several | - | - | -
N Acetyl D Galactosamine transport via PEPPyr periplasm | N-Acetyl-D-galactosamine [periplasm] + Phosphoenolpyruvate [cytosol] -> N Acetyl D galactosamine 6 phosphate [cytosol] + Pyruvate [cytosol] | several | - | S3383 and S3384 and S3385 and S3386 | -
L-arabinose transport via proton symport (periplasm) | L-Arabinose [periplasm] + H+ [periplasm] <-> L-Arabinose [cytosol] + H+ [cytosol] | several | - | S3049 | -
L-arabinose transport via proton antiport (periplasm) | L-Arabinose [cytosol] + H+ [periplasm] -> L-Arabinose [periplasm] + H+ [cytosol] | several | - | S1693 | -
Lysine/Cadaverine antiporter (periplasm) | 1,5-Diaminopentane [cytosol] + H+ [periplasm] + L-Lysine [periplasm] -> 1,5-Diaminopentane [periplasm] + H+ [cytosol] + L-Lysine [cytosol] | several | - | S4552 | -
L-lysine transport out via proton antiport (cytoplasm to periplasm) | H+ [periplasm] + L-Lysine [cytosol] -> H+ [cytosol] + L-Lysine [periplasm] | several | - | S3108 | -
L-lysine transport via ABC system (periplasm) | ATP [cytosol] + H2O [cytosol] + L-Lysine [periplasm] -> ADP [cytosol] + H+ [cytosol] + L-Lysine [cytosol] + Phosphate [cytosol] | several | 3.6.3.21 | S2521 and S2518 and S2517 and S2519 | -
L-lysine transport in via proton symport (periplasm) | H+ [periplasm] + L-Lysine [periplasm] -> H+ [cytosol] + L-Lysine [cytosol] | several | - | S2370 | -
D-carnitine transport via ABC system (periplasm) | ATP [cytosol] + D-Carnitine [periplasm] + H2O [cytosol] -> ADP [cytosol] + D-Carnitine [cytosol] + H+ [cytosol] + Phosphate [cytosol] | several | - | S2891 and S2892 and S2893 | -
D-carnitine outward transport (H+ antiport) | D-Carnitine [periplasm] + H+ [periplasm] <-> D-Carnitine [cytosol] + H+ [cytosol] | several | - | S3618 | -
L-carnitine/D-carnitine antiporter (periplasm) | D-Carnitine [cytosol] + L-Carnitine [periplasm] -> D-Carnitine [periplasm] + L-Carnitine [cytosol] | several | - | S0039 | -
L-cysteine export via ABC system (cytoplasm to periplasm) | ATP [cytosol] + L-Cysteine [cytosol] + H2O [cytosol] -> ADP [cytosol] + L-Cysteine [periplasm] + H+ [cytosol] + Phosphate [cytosol] | several | 3.6.3.21 | S0886 and S0887 | -
L-cysteine uptake via ABC system (periplasm) | ATP [cytosol] + L-Cysteine [periplasm] + H2O [cytosol] -> ADP [cytosol] + L-Cysteine [cytosol] + H+ [cytosol] + Phosphate [cytosol] | several | 3.6.3.21 | - | -
L-cysteine export via facilitated transport | L-Cysteine [cytosol] -> L-Cysteine [periplasm] | several | - | S2813 or S1688 | -
formate transport via proton symport (uptake only, periplasm) | Formate [periplasm] + H+ [periplasm] -> Formate [cytosol] + H+ [cytosol] | several | - | S0963 | -
formate transport via diffusion (cytoplasm to periplasm) | Formate [cytosol] -> Formate [periplasm] | several | - | S0963 | -
glutathione export via ABC system (cytoplasm to periplasm) | ATP [cytosol] + Reduced glutathione [cytosol] + H2O [cytosol] -> ADP [cytosol] + Reduced glutathione [periplasm] + H+ [cytosol] + Phosphate [cytosol] | several | - | S0886 and S0887 | -
Reduced glutathione via ABC system (periplasm) | ATP [cytosol] + Reduced glutathione [periplasm] + H2O [cytosol] -> ADP [cytosol] + Reduced glutathione [cytosol] + H+ [cytosol] + Phosphate [cytosol] | several | - | S0822 and S0823 and S0824 and S0825 | -
Indole transport via proton symport, reversible (periplasm) | H+ [periplasm] + Indole [periplasm] <-> H+ [cytosol] + Indole [cytosol] | several | - | S3419 | -
Indole transport via proton symport, irreversible (periplasm) | H+ [cytosol] + Indole [cytosol] -> H+ [periplasm] + Indole [periplasm] | several | - | mdtF and S0415 | -
Lactose transport via proton aniport (periplasm) | H+ [periplasm] + Lactose [cytosol] -> H+ [cytosol] + Lactose [periplasm] | several | - | S2384 or S0067 or S1693 | -
Lactose transport via proton symport (periplasm) | H+ [periplasm] + Lactose [periplasm] <-> H+ [cytosol] + Lactose [cytosol] | several | - | - | -
melibiose transport in via symport (periplasm) | H+ [periplasm] + Melibiose [periplasm] -> H+ [cytosol] + Melibiose [cytosol] | several | - | S3627 | -
melibiose transport in via antiport (periplasm) | H+ [periplasm] + Melibiose [cytosol] -> H+ [cytosol] + Melibiose [periplasm] | several | - | S1693 | -
spermidine transport via ABC system (periplasm) | ATP [cytosol] + H2O [cytosol] + Spermidine [periplasm] -> ADP [cytosol] + H+ [cytosol] + Phosphate [cytosol] + Spermidine [cytosol] | several | 3.6.3.31 | S1208 and S1207 and S1206 and S1205 | -
spermidine transport out via proton antiport (periplasm) | H+ [periplasm] + Spermidine [cytosol] -> H+ [cytosol] + Spermidine [periplasm] | several | - | S1752 and S1753 | -
L-threonine transport via ABC system (periplasm) | ATP [cytosol] + H2O [cytosol] + L-Threonine [periplasm] -> ADP [cytosol] + H+ [cytosol] + Phosphate [cytosol] + L-Threonine [cytosol] | several | - | S4291 and S4290 and S4288 and S4285 and S4289 | -
L-threonine efflux transport via proton antiport (periplasm) | H+ [periplasm] + L-Threonine [cytosol] -> H+ [cytosol] + L-Threonine [periplasm] | several | - | S0806 or S3854 | -
L-threonine reversible transport via proton symport (periplasm) | H+ [periplasm] + L-Threonine [periplasm] <-> H+ [cytosol] + L-Threonine [cytosol] | several | - | S3368 | -
L-threonine  via sodium symport (periplasm) | Sodium [periplasm] + L-Threonine [periplasm] -> Sodium [cytosol] + L-Threonine [cytosol] | several | - | S3336 | -